One subsystem of Gut microbiome atlas model msp_0725, a genome-scale metabolic model of Clostridiales bacterium CIM:MAG 491 (metagenomic species pangenome msp_0725): 16 reactions.
The model file names no subsystems; reactions are grouped by the subsystem or pathway that their identifiers have in BiGG, VMH, KEGG or MetaCyc, so a group may be only a fragment of its pathway.

reaction | equation | compartment | EC | gene rule | PMID
(R)-Mevalonate:NAD+ oxidoreductase (CoA-acetylating) | 2 NAD + CoA + Mevalonic acid ⇌ 2 NADH + 2 H+ + HMG-CoA | cytosol | 1.1.1.88 | - | -
ATP:(R)-5-phosphomevalonate phosphotransferase | ATP + 5-phosphomevalonate ⇌ ADP + 5-diphosphomevalonate | cytosol | 2.7.4.2 | - | -
ATP:(R)-5-diphosphomevalonate carboxy-lyase (dehydrating) | ATP + 5-diphosphomevalonate → ADP + Phosphate + CO2 + Isopentenyldiphosphate | cytosol | 4.1.1.33 | - | -
Isopentenyl-diphosphate delta3-delta2-isomerase | Isopentenyldiphosphate ⇌ DMAPP | cytosol | 5.3.3.2 | - | -
Dimethylallyl-diphosphate:isopentenyl-diphosphate | Isopentenyldiphosphate + DMAPP → PPi + Geranyldiphosphate | cytosol | 2.5.1.1, 2.5.1.10, 2.5.1.29 | - | -
Geranyl-diphosphate:isopentenyl-diphosphate geranyltrans-transferase | Isopentenyldiphosphate + Geranyldiphosphate → PPi + Farnesyldiphosphate | cytosol | 2.5.1.1, 2.5.1.10, 2.5.1.29 | - | -
trans,trans-Farnesyl-diphosphate:isopentenyl-diphosphate | Isopentenyldiphosphate + Farnesyldiphosphate → PPi + Geranylgeranyl diphosphate | cytosol | 2.5.1.29 | - | -
Hexaprenyl-pyrophosphate-synthase | 3 Isopentenyldiphosphate + Farnesyldiphosphate → 3 PPi + all-trans-Hexaprenyl diphosphate | cytosol | 2.5.1.83 | - | -
di-trans,poly-cis-Decaprenyl-diphosphate:isopentenyl-diphosphate | 7 Isopentenyldiphosphate + trans,trans,cis-Geranylgeranyl diphosphate → 7 PPi + Bactoprenyl diphosphate | cytosol | 2.5.1.31 | - | -
CTP: 2-C-Methyl-D-erythritol 4-phosphate cytidylyltransferase | CTP + 2-C-methyl-D-erythritol4-phosphate ⇌ PPi + 4--cytidine5-diphospho-2-C-methyl-D-erythritol | cytosol | 2.7.7.60 | - | -
ATP: 4-(Cytidine 5'-diphospho)-2-C-methyl-D-erythritol | ATP + 4--cytidine5-diphospho-2-C-methyl-D-erythritol ⇌ ADP + 2-phospho-4--cytidine5-diphospho-2-C-methyl-D-erythritol | cytosol | 2.7.1.148 | - | -
2-Phospho-4-(cytidine 5'-diphospho)-2-C-methyl-D-erythritol | CMP + 2-C-methyl-D-erythritol2-4-cyclodiphosphate → 2-phospho-4--cytidine5-diphospho-2-C-methyl-D-erythritol | cytosol | 4.6.1.12 | - | -
1-Deoxy-D-xylulose-5-phosphate isomeroreductase | NADP + 2-C-methyl-D-erythritol4-phosphate ⇌ NADPH + H+ + 1-deoxy-D-xylulose5-phosphate | cytosol | 1.1.1.267 | - | -
(E)-4-hydroxy-3-methylbut-2-en-1-yl-diphosphate:oxidized ferredoxinoxidoreductase (hydrating) | 2-C-methyl-D-erythritol2-4-cyclodiphosphate + 2 Reducedferredoxin ⇌ H2O + 1-Hydroxy-2-methyl-2-butenyl 4-diphosphate + 2 Oxidizedferredoxin | cytosol | 1.17.7.1 | - | -
isopentenyl-diphosphate:NAD(P)+ oxidoreductase | NADPH + H+ + 1-Hydroxy-2-methyl-2-butenyl 4-diphosphate → H2O + NADP + Isopentenyldiphosphate | cytosol | 1.17.1.2 | - | -
1-hydroxy-2-methyl-2-(E)-butenyl 4-diphosphate reductase (dmpp) | NADH + H+ + 1-Hydroxy-2-methyl-2-butenyl 4-diphosphate → H2O + NAD + DMAPP | cytosol | 1.17.1.2 | - | -

Subsystem: Terpenoid backbone biosynthesis